One subsystem of Path2Models BMID000000142372, a genome-scale metabolic model of Staphylococcus aureus 08BA02176: 1 reaction and 1 gene.
The model assigns no subsystems; reactions are grouped by the KEGG pathway of their KEGG reaction, so a group may be only a fragment of its pathway. Arrows are two-way because the pipeline did not curate directions.

1. sedoheptulose-7-phosphate:D-glyceraldehyde-3-phosphate glycolaldehydetransferase, EC 2.2.1.-, 2.2.1.1
   sedoheptulose 7-phosphate(2-) + 1-deoxy-1-imino-D-erythrose 4-phosphate <-> 3-amino-3-deoxy-D-fructose 6-phosphate + D-ribose 5-phosphate  (intracellular)
   Genes: C248_1378
   KEGG R06590

Subsystem: Biosynthesis of ansamycins